One subsystem of 45067.5 (emmamglass/PATHGENN), a genome-scale metabolic model of Legionella lansingensis: 28 reactions and 37 genes.
The model file names no subsystems; reactions are grouped by the subsystem or pathway that their identifiers have in BiGG, VMH, KEGG or MetaCyc, so a group may be only a fragment of its pathway.
Gene identifiers with a prefix, such as rel:REMIM1_PE00247, appear to be sequence matches in KEGG and can belong to other species.

1. R09800, EC 3.5.4.44
   Ectoine + H2O <=> (2S)-2-acetamido-4-aminobutanoate  (cytosol)
   Genes: rel:REMIM1_PE00247 or grc:GI584_02830

2. N2-acetyl-L-2,4-diaminobutanoate amidohydrolase, EC 3.5.1.-, 3.5.1.125
   H2O + (2S)-2-acetamido-4-aminobutanoate <=> L-2,4-Diaminobutyrate + Acetate  (cytosol)
   Genes: daa:AKL17_0185 or echi:FKX85_16955

3. L-2,4-diaminobutyrate:2-oxoglutarate 4-aminotransferase, EC 2.6.1.-, 2.6.1.76
   L-Glutamate + L-Aspartate4-semialdehyde <=> 2-Oxoglutarate + L-2,4-Diaminobutyrate  (cytosol)
   Genes: thk:CCZ27_04215

4. Glycine Transaminase, EC 2.6.1.4, 2.6.1.44
   L-Glutamate + Glyoxalate <=> 2-Oxoglutarate + Glycine  (cytosol)
   Genes: llg:44548918_01443

5. 3Php Transaminase, EC 2.6.1.52
   2-Oxoglutarate + phosphoserine <=> 3-Phosphonooxypyruvate + L-Glutamate  (cytosol)
   Genes: llg:44548918_01046

6. rxn07840, EC 1.14.11.-, 1.14.11.55
   O2 + 2-Oxoglutarate + Ectoine => 5-Hydroxyectoine + CO2 + Succinate  (cytosol)
   Genes: pbs:Plabr_2179

7. Acetyl-Coa:Glycine C-Acetyltransferase, EC 2.3.1.29
   Acetyl-CoA + Glycine <=> L-2-Amino-acetoacetate + CoA  (cytosol)
   Genes: llg:44548918_02031

8. L-Threonine:NAD+ oxidoreductase, EC 1.1.1.103
   NAD + L-Threonine <=> NADH + H+ + L-2-Amino-acetoacetate  (cytosol)
   Genes: llg:44548918_02030

9. Glycine-Cleavage Complex (Lipoylprotein), Mitochondrial, EC 1.4.4.2
   Glycine + H+ + Lipoylprotein <=> CO2 + S-Aminomethyldihydrolipoylprotein  (cytosol)
   Genes: llg:44548918_00111 or llg:44548918_00113

10. S-Aminomethyldihydrolipoylprotein:(6S)-Tetrahydrofolate Aminomethyltransferase (Ammonia-Forming), EC 2.1.2.10
   S-Aminomethyldihydrolipoylprotein + Tetrahydrofolate <=> NH3 + 5-10-Methylenetetrahydrofolate + Dihydrolipolprotein  (cytosol)
   Genes: llg:44548918_00115 or bsed:DN745_17140

11. 5,10-Methylenetetrahydrofolate:glycine hydroxymethyltransferase, EC 2.1.2.1
   L-Serine + Tetrahydrofolate <=> H2O + Glycine + 5-10-Methylenetetrahydrofolate  (cytosol)
   Genes: llg:44548918_02082

12. Rxn0-5234.M.Chlamyexp.L-Allo-Threonine, EC 4.1.2.48, 4.1.2.49, 4.1.2.5
   L-Allothreonine <=> Glycine + Acetaldehyde  (cytosol)
   Genes: llg:44548918_02399

13. Threonine Aldolase, EC 4.1.2.5
   L-Threonine <=> Glycine + Acetaldehyde  (cytosol)
   Genes: llg:44548918_02399

14. dihydrolipoylprotein:NAD+ oxidoreductase, EC 1.8.1.4
   Dihydrolipolprotein + NAD <=> Lipoylprotein + NADH + H+  (cytosol)
   Genes: sdo:SD1155_02160 or tex:Teth514_2038 or llg:44548918_01033

15. SARCOX-RXN, EC 1.5.3.1
   O2 + Sarcosine + H2O => H2O2 + Formaldehyde + Glycine  (cytosol)
   Genes: vig:BKP57_03350

16. Cystathionine gamma-lyase, EC 4.4.1.1
   Cystathionine + H2O => NH3 + L-Cysteine + 2-Oxobutyrate  (cytosol)
   Genes: llg:44548918_00921

17. L-serine dehydratase, EC 4.3.1.19
   L-Threonine => NH3 + 2-Oxobutyrate  (cytosol)
   Genes: llg:44548918_01679 or llg:44548918_01400

18. ATP:L-homoserine O-phosphotransferase, EC 2.7.1.39
   L-Homoserine + ATP => O-Phospho-L-homoserine + ADP + H+  (cytosol)
   Genes: scu:SCE1572_02930 or this:HZT40_22850

19. L-O-Phosphoserine phosphohydrolase, EC 3.1.3.3
   phosphoserine + H2O => Phosphate + L-Serine  (cytosol)
   Genes: scd:Spica_2591

20. L-Serine Ammonia-Lyase, EC 4.2.1.13, 4.3.1.17, 4.3.1.19
   L-Serine => NH3 + Pyruvate  (cytosol)
   Genes: llg:44548918_01679 or llg:44548918_01729 or llg:44548918_01400

21. Tryptophan Synthase, EC 4.2.1.20
   L-Serine + Indoleglycerol phosphate <=> H2O + L-Tryptophan + Glyceraldehyde3-phosphate  (cytosol)
   Genes: llg:44548918_01009 or llg:44548918_01008

22. Cdp-Diacylglycerol:L-Serine 3-Phosphatidyltransferase, EC 2.7.8.8
   L-Serine + CDP-diacylglycerol <=> CMP + H+ + ps_BS  (cytosol)
   Genes: llg:44548918_00454

23. choline,reduced-ferredoxin:oxygen oxidoreductase, EC 1.14.15.7
   O2 + 2 H+ + Choline + 2 Reducedferredoxin <=> Betaine aldehyde + 2 H2O + 2 Oxidizedferredoxin  (cytosol)
   Genes: llg:44548918_00361

24. Aspartate Kinase, EC 2.7.2.4
   ATP + L-Aspartate <=> ADP + 4-Phospho-L-aspartate  (cytosol)
   Genes: llg:44548918_00756 or llg:44548918_00744

25. Aspartate-Semialdehyde Dehydrogenase, EC 1.2.1.11
   4-Phospho-L-aspartate + NADPH + H+ <=> L-Aspartate4-semialdehyde + NADP + Phosphate  (cytosol)
   Genes: llg:44548918_00616 or kci:CKCE_0405

26. D-Serine Ammonia-Lyase, EC 4.3.1.18
   D-Serine => NH3 + Pyruvate  (cytosol)
   Genes: vvy:VVA1146

27. D-Glycerate Dehydrogenase, EC 1.1.1.26, 1.1.1.29, 1.1.1.81
   NAD + Glycerate <=> Hydroxypyruvate + NADH + H+  (cytosol)
   Genes: llg:44548918_00530

28. 3-Phospho-D-glycerate:NAD+ 2-oxidoreductase, EC 1.1.1.95
   NAD + 3-Phosphoglycerate => 3-Phosphonooxypyruvate + NADH + H+  (cytosol)

Genes: llg:44548918_00616, kci:CKCE_0405, rel:REMIM1_PE00247, grc:GI584_02830, vig:BKP57_03350, llg:44548918_00921, llg:44548918_01679, llg:44548918_01400, llg:44548918_01729, scu:SCE1572_02930, this:HZT40_22850, sdo:SD1155_02160, tex:Teth514_2038, llg:44548918_01033, llg:44548918_01443, llg:44548918_01009, llg:44548918_01008, scd:Spica_2591, llg:44548918_00361, daa:AKL17_0185, echi:FKX85_16955, llg:44548918_02031, thk:CCZ27_04215, llg:44548918_00115, bsed:DN745_17140, llg:44548918_00756, llg:44548918_00744, llg:44548918_01046, pbs:Plabr_2179, llg:44548918_00111, llg:44548918_00113, llg:44548918_02082, vvy:VVA1146, llg:44548918_00454, llg:44548918_00530, llg:44548918_02399, llg:44548918_02030

Subsystem: Glycine, serine and threonine metabolism